1921510.0 (lanl/friendlyNets): L-methionine biosynthesis I
Organism: Tardibacter chloracetimidivorans
3 reactions.
The model file names no subsystems; reactions are grouped by the subsystem or pathway that their identifiers have in BiGG, VMH, KEGG or MetaCyc, so a group may be only a fragment of its pathway.

- (2R)-2-azaniumyl-4-{[(2R)-2-azaniumyl-2-carboxylatoethyl]sulfanyl}butanoate → Homocysteine + Dehydroalanine in the cytosol. rxn42332_c0, no gene assigned.
- Dehydroalanine → 2-iminiopropanoate in the cytosol. rxn41492_c0, no gene assigned.
- H2O + 2-iminiopropanoate → NH3 + Pyruvate in the cytosol. rxn44493_c0, no gene assigned.